AGORA2 Escherichia coli KTE196: Methionine and cysteine metabolism
Organism: Escherichia coli KTE196
30 reactions and 40 genes.

reaction | equation | compartment | EC | gene rule | PMID
HSST: homoserine O-succinyltransferase | L-homoserine + Succinyl-CoA -> CoA + O-Succinyl-L-homoserine | cytosol | 2.3.1.46 | 1181742.3.249.peg | -
SHSL1r: O-succinylhomoserine lyase reversible | L-cysteine + O-Succinyl-L-homoserine <-> L-cystathionine + H+ + Succinate | cytosol | 4.2.99.9 | WP_001295694.1 or A153_RS21275 | -
CYSTL: cystathionine b-lyase | L-cystathionine + H2O -> L-homocysteine + Ammonium + Pyruvate | cytosol | 4.4.1.8 | 1181742.3.3884_18.peg | -
AHC: Adenosylhomocysteinase | S-Adenosyl-L-homocysteine + H2O <-> Adenosine + L-homocysteine | cytosol | 3.3.1.1 | WP_000891621.1 | -
CYSTS: Cystathionine Beta-Synthase | L-homocysteine + L-serine -> L-cystathionine + H2O | cytosol | 4.2.1.22 | 1181742.3.3272_5.peg or 1181742.3.3278_5.peg | -
METS: Methionine Synthase | 5-Methyltetrahydrofolate + L-homocysteine -> H+ + L-methionine + 5,6,7,8-Tetrahydrofolate | cytosol | 2.1.1.13 | 1181742.3.255.peg | -
METAT: Methionine Adenosyltransferase | ATP + H2O + L-methionine -> S-Adenosyl-L-methionine + phosphate + Diphosphate | cytosol | 2.5.1.6 | A153_RS04160 | -
5MTHCYST: Methyltransferase | 5 Methyltetrahydropteroyltri L glutamate + S-Adenosyl-L-homocysteine + H+ <-> S-Adenosyl-L-methionine + Tetrahydropteroyltri L glutamate | cytosol | 2.1.1.- | A153_RS21840 or WP_001612075.1 | -
AMETCMT: S-adenosyl-L-methionine:(S)-coclaurine-N-methyltransferase | S-Adenosyl-L-methionine + (S)-Coclaurine <-> S-Adenosyl-L-homocysteine + H+ + (S)-N-Methylcoclaurine | cytosol | - | WP_001613081.1 or A153_RS11165 | -
AHCYSNS_r: S-adenosylhomocysteine nucleosidase reversible | S-Adenosyl-L-homocysteine + H2O <-> Adenine + S-Ribosyl-L-homocysteine | cytosol | 3.2.2.9 | A153_RS18005 and A153_RS18005 | -
RHCCE: S-ribosylhomocysteine cleavage enzyme | S-Ribosyl-L-homocysteine -> 4,5-dihydroxy-2,3-pentanedione + L-homocysteine | cytosol | 4.4.1.21 | WP_001130211.1 or A153_RS05460 | -
MTHPTGHM: 5 methyltetrahydropteroyltriglutamate homocysteine S methyltransferase | 5 Methyltetrahydropteroyltri L glutamate + L-homocysteine -> L-methionine + Tetrahydropteroyltri L glutamate | cytosol | 2.1.1.14 | 1181742.3.63_18.peg | -
METGL: methionine g lyase | H2O + L-methionine -> 2-Oxobutanoate + Methanethiol + Ammonium | cytosol | 4.4.1.11 | A153_RS08900 | -
SHSL4r: O-succinylhomoserine lyase (elimination), reversible | H2O + O-Succinyl-L-homoserine <-> 2-Oxobutanoate + H+ + Ammonium + Succinate | cytosol | 4.2.99.9 | A153_RS21275 or WP_001295694.1 | -
METML: L-methionine methanethiol-lyase | L-methionine <-> 2-Aminobut-2-enoate + Methanethiol | cytosol | - | A153_RS08900 | -
METSOXR1r: L-methionine-S-oxide reductase, reversible | L-Methionine Sulfoxide + Reduced thioredoxin <-> H2O + L-methionine + Oxidized thioredoxin | cytosol | 1.8.4.13, 1.8.4.14 | A153_RS19855 | -
CYSS3r: cysteine synthase (Thiosulfate) | O-Acetyl-L-serine + Reduced thioredoxin + thiosulfate(2-) <-> Acetate + L-cysteine + H+ + Sulfite + Oxidized thioredoxin | cytosol | 2.5.1.47 | A153_RS06665 | -
CYSDS: Cysteine Desulfhydrase | L-cysteine + H2O -> Hydrogen sulfide + Ammonium + Pyruvate | cytosol | 4.4.1.1 | A153_RS03755 or WP_001613846.1 | -
CYSS: cysteine synthase | O-Acetyl-L-serine + Hydrogen sulfide -> Acetate + L-cysteine + H+ | cytosol | 2.5.1.47 | 1181742.3.3272_5.peg or 1181742.3.3278_5.peg | -
CYSTA: Cysteine Transaminase | 2-Oxoglutarate + L-cysteine <-> L-glutamate + 3-mercaptopyruvate | cytosol | 2.6.1.1, 2.6.1.3 | WP_001612065.1 | -
UNK3: 2-keto-4-methylthiobutyrate transamination | 2-keto-4-methylthiobutyrate + L-glutamate -> 2-Oxoglutarate + L-methionine | cytosol | 2.6.1.5, 2.6.1.57 | A153_RS15970 | -
HMR_6515: 3-Mercaptopyruvate:Cyanide Sulfurtransferase | 3-mercaptopyruvate + Sulfite -> Pyruvate + thiosulfate(2-) | cytosol | 2.8.1.2 | A153_RS15160 or WP_001612660.1 | -
SLBSL: 3-sulfolactate bisulfite-lyase | 3-Sulfolactate <-> H+ + Pyruvate + Sulfite | cytosol | - | WP_001237796.1 or A153_RS10400 | -
MCLOR: 3-Mercaptolactate:NAD+ Oxidoreductase | 3-Mercaptolactate + NAD+ <-> H+ + 3-mercaptopyruvate + NADH | cytosol | 1.1.1.27 | A153_RS00940 | -
MCPST: 3-Mercaptopyruvate Sulfurtransferase | hydrogen cyanide + 3-mercaptopyruvate -> H+ + Pyruvate + thiocyanate | cytosol | 2.8.1.2 | WP_001612660.1 or A153_RS15160 | -
METB1: O-Acetyl-L-homoserine succinate-lyase (adding cysteine) | O-Acetyl-L-homoserine + L-cysteine -> Acetate + L-cystathionine + H+ | cytosol | 2.5.1.48 | 1181742.3.181.peg | -
AMTH3A3CPT: S-adenosyl-L-methionine:S-adenosyl-L-methionine 3-amino-3-carboxypropyltransferase | 3 S-Adenosyl-L-methionine <-> 3 5-Methylthioadenosine + 4 H+ + Nicotianamine | cytosol | - | A153_RS06665 | -
RE3009C | Phosphoadenosine phosphosulfate + Reduced thioredoxin -> 2 H+ + adenosine 3,5-bismonophosphate(4-) + Sulfite + Oxidized thioredoxin | cytosol | - | (unknown gene and A153_RS05095) or (WP_001613133.1 or WP_000213028.1) | -
SERATi: Serine acetyltransferase (EC 2.3.1.30) | Acetyl-CoA + L-serine -> O-Acetyl-L-serine + CoA | cytosol | 2.3.1.30 | 1181742.3.1061_4.peg or 1181742.3.2790_1.peg or 1181742.3.4477_1.peg | -
r0060: L-Serine Ammonia-Lyase Ec:4.3.1.17 | L-serine -> Ammonium + Pyruvate | cytosol | 4.3.1.17 | WP_000624289.1 or ((A153_RS03270 or A153_RS09630 or A153_RS04935) and (A153_RS09630 or A153_RS04935 or A153_RS03270)) | -